# Cardiolipin Biosynthesis CL(18:0/16:0/18:0/20:4(5Z,8Z,11Z,14Z)) (SMP0093408, PW094429)

Organism: Rattus norvegicus
Category: Metabolic

## Reactions
1. NADH + Dihydroxyacetone phosphate + Hydrogen Ion => NAD + Glycerol 3-phosphate; catalysed by Glycerol-3-phosphate dehydrogenase [NAD(+)], cytoplasmic (Gpd1l)
2. Stearoyl-CoA + Glycerol 3-phosphate => Coenzyme A + LPA(18:0/0:0); catalysed by Glycerol-3-phosphate acyltransferase 2, mitochondrial (Gpat2)
3. LPA(18:0/0:0) + Palmityl-CoA => Coenzyme A + PA(18:0/16:0); catalysed by 1-acylglycerol-3-phosphate O-acyltransferase 1
4. Transport: PA(18:0/16:0) [Mitochondrial Outer Membrane] => PA(18:0/16:0) [Mitochondrial Inner Membrane]
5. Cytidine triphosphate + PA(18:0/16:0) => Pyrophosphate + CDP-DG(18:0/16:0); catalysed by Phosphatidate cytidylyltransferase (Cds2); EC 2.7.7.41
6. CDP-DG(18:0/16:0) + Glycerol 3-phosphate => Cytidine monophosphate + PGP(18:0/16:0); catalysed by CDP-diacylglycerol--glycerol-3-phosphate 3-phosphatidyltransferase (Pgs1); EC 2.7.8.5
7. Water + PGP(18:0/16:0) => PG(18:0/16:0) + Phosphate; catalysed by Phosphatidylglycerophosphatase and protein-tyrosine phosphatase 1 (Ptpmt1)
8. CDP-DG(18:0/20:4(5Z,8Z,11Z,14Z)) + PG(18:0/16:0) => Cytidine monophosphate + CL(18:0/16:0/18:0/20:4(5Z,8Z,11Z,14Z)); catalysed by Cardiolipin synthase (CMP-forming) (Crls1)

## Linked pathways
Glycolysis via Dihydroxyacetone phosphate

## Proteins
Phosphatidate cytidylyltransferase (Cds2, G3V8W2); Phosphatidylglycerophosphatase and protein-tyrosine phosphatase 1 (Ptpmt1, G3V7B6); CDP-diacylglycerol--glycerol-3-phosphate 3-phosphatidyltransferase (Pgs1, D4A5W8); Cardiolipin synthase (CMP-forming) (Crls1, Q5U2V5); Glycerol-3-phosphate dehydrogenase [NAD(+)] (Gpd1l, D3ZAP9); Glycerol-3-phosphate acyltransferase 2, mitochondrial (Gpat2, D3ZI76); 1-acylglycerol-3-phosphate O-acyltransferase 1

## Metabolites
CDP-DG(18:0/16:0); CDP-DG(18:0/20:4(5Z,8Z,11Z,14Z)); CL(18:0/16:0/18:0/20:4(5Z,8Z,11Z,14Z)); Coenzyme A; Cytidine monophosphate; Cytidine triphosphate; Dihydroxyacetone phosphate; Glycerol 3-phosphate; Hydrogen Ion; LPA(18:0/0:0); NAD; NADH; PA(18:0/16:0); PG(18:0/16:0); PGP(18:0/16:0); Palmityl-CoA; Phosphate; Pyrophosphate; Stearoyl-CoA; Water

## Description
Cardiolipin (CL) is an important component of the inner mitochondrial membrane where it constitutes about 20% of the total lipid composition. It is essential for the optimal function of numerous enzymes that are involved in mitochondrial energy metabolism (Wikipedia). Cardiolipin biosynthesis occurs mainly in the mitochondria, but there also exists an alternative synthesis route for CDP-diacylglycerol that takes place in the endoplasmic reticulum. This second route may supplement this pathway. All membrane-localized enzymes are coloured dark green in the image. First, dihydroxyacetone phosphate (or glycerone phosphate) from glycolysis is used by the cytosolic enzyme glycerol-3-phosphate dehydrogenase [NAD(+)] to synthesize sn-glycerol 3-phosphate. Second, the mitochondrial outer membrane enzyme glycerol-3-phosphate acyltransferase esterifies an acyl-group to the sn-1 position of sn-glycerol 3-phosphate to form 1-acyl-sn-glycerol 3-phosphate (lysophosphatidic acid or LPA). Third, the enzyme 1-acyl-sn-glycerol-3-phosphate acyltransferase converts LPA into phosphatidic acid (PA or 1,2-diacyl-sn-glycerol 3-phosphate) by esterifying an acyl-group to the sn-2 position of the glycerol backbone. PA is then transferred to the inner mitochondrial membrane to continue cardiolipin synthesis. Fourth, magnesium-dependent phosphatidate cytidylyltransferase catalyzes the conversion of PA into CDP-diacylglycerol. Fifth, CDP-diacylglycerol--glycerol-3-phosphate 3-phosphatidyltransferase synthesizes phosphatidylglycerophosphate (PGP). Sixth, phosphatidylglycerophosphatase and protein-tyrosine phosphatase dephosphorylates PGP to form phosphatidylglycerol (PG). Last, cardiolipin synthase catalyzes the synthesis of cardiolipin by transferring a phosphatidyl group from a second CDP-diacylglycerol to PG. It requires a divalent metal cation cofactor.